One subsystem of Path2Models BMID000000142271, a genome-scale metabolic model of Bartonella vinsonii subsp. berkhoffii (strain Winnie): 1 reaction and 1 gene.
The model assigns no subsystems; reactions are grouped by the KEGG pathway of their KEGG reaction, so a group may be only a fragment of its pathway. Arrows are two-way because the pipeline did not curate directions.

1. sedoheptulose-7-phosphate:D-glyceraldehyde-3-phosphate glycolaldehydetransferase, EC 2.2.1.-, 2.2.1.1
   sedoheptulose 7-phosphate(2-) + 1-deoxy-1-imino-D-erythrose 4-phosphate <-> 3-amino-3-deoxy-D-fructose 6-phosphate + D-ribose 5-phosphate  (intracellular)
   Genes: BVwin_13630

Subsystem: Biosynthesis of ansamycins